Aminosugar metabolism in Actinobacillus pleuropneumoniae serovar 5b str. L20
Subsystem of Actinobacillus pleuropneumoniae L20 (Tharos-ux/miscoto_tp), a genome-scale metabolic model of Actinobacillus pleuropneumoniae serovar 5b str. L20. It holds 15 reactions and 14 genes.

reaction | equation | compartment | EC | gene rule | PMID
ACNML: N-Acetylneuraminate lyase | N-acetylneuraminate => pyruvate + N-acetyl-D-mannosamine | cytosol | 4.1.3.3 | g.1403.peg.212 or g.1403.peg.212 | -
AMANK: N-acetyl-D-mannosamine kinase | ATP + N-acetyl-D-mannosamine => H+ + ADP + N-acetyl-D-mannosamine 6-phosphate(2-) | cytosol | 2.7.1.60 | g.1403.peg.38 | -
AMANAPEr: N-acetylmannosamine 6-phosphate epimerase | N-acetyl-D-mannosamine 6-phosphate(2-) <=> N-acetyl-D-glucosamine 6-phosphate(2-) | cytosol | 5.1.3.9 | g.1403.peg.26 | -
AGDC: N-acetylglucosamine-6-phosphate deacetylase | H2O + N-acetyl-D-glucosamine 6-phosphate(2-) => acetate + D-Glucosamine 6-phosphate | cytosol | 3.5.1.25 | g.1403.peg.544 | -
G6PDA: glucosamine-6-phosphate deaminase | H2O + D-Glucosamine 6-phosphate => Ammonium + D-Fructose 6-phosphate | cytosol | 3.5.99.6 | g.1403.peg.325 | -
GF6PTA: glutamine-fructose-6-phosphate transaminase | D-Fructose 6-phosphate + L-glutamine => L-glutamate(1-) + D-Glucosamine 6-phosphate | cytosol | 2.6.1.16 | 416269.5.peg.1555 | -
UAG2EMA: UDP-N-acetyl-D-glucosamine 2-epimerase (Hydrolysis) | H2O + UDP-N-acetyl-alpha-D-glucosamine(2-) <=> H+ + N-acetyl-D-mannosamine + UDP | cytosol | 5.1.3.14 | g.1403.peg.762 | -
AHEXASE3: Hexosaminidase | H2O + N,N-diacetylchitobiose <=> 2 N-acetyl-D-glucosamine | cytosol | 3.2.1.52 | g.1403.peg.241 | -
CMPSAS: CMP sialic acid synthase | N-acetylneuraminate + CTP => Diphosphate + CMP-N-acetyl-beta-neuraminate(2-) | cytosol | 2.7.7.43 | g.1403.peg.234 | -
UAGDP: UDP-N-acetylglucosamine diphosphorylase | H+ + UTP + N-Acetyl-D-glucosamine 1-phosphate => Diphosphate + UDP-N-acetyl-alpha-D-glucosamine(2-) | cytosol | 2.7.7.23 | 416269.5.peg.564 | -
UAG2E: UDP-N-acetylglucosamine 2-epimerase | UDP-N-acetyl-alpha-D-glucosamine(2-) <=> UDP-N-acetyl-D-mannosamine | cytosol | 5.1.3.14 | g.1403.peg.762 | -
UAG4E: UDP-N-acetylglucosamine 4-epimerase | UDP-N-acetyl-alpha-D-glucosamine(2-) <=> UDP-N-acetyl-D-galactosamine(2-) | cytosol | 5.1.3.7 | g.1403.peg.340 | -
UAGAAT: UDP-N-acetylglucosamine acyltransferase | (R)-3-Hydroxytetradecanoyl-[acyl-carrier protein] + UDP-N-acetyl-alpha-D-glucosamine(2-) <=> acyl carrier protein + UDP-3-O-(3-hydroxytetradecanoyl)-N-acetylglucosamine | cytosol | 2.3.1.129 | g.1403.peg.1927 | -
UAGCVT_r: UDP-N-acetylglucosamine 1-carboxyvinyltransferase (EC 2.5.1.7) | UDP-N-acetyl-alpha-D-glucosamine(2-) + Phosphoenolpyruvate <=> phosphate + UDP-N-acetyl-3-O-(1-carboxyvinyl)-D-glucosamine | cytosol | 2.5.1.7 | g.1403.peg.728 | -
UDPGALM: UDPgalactopyranose mutase | UDP-D-galactose(2-) => UDP-D-galacto-1,4-furanose | cytosol | 5.4.99.9 | g.1403.peg.691 | -

Genes: g.1403.peg.212, g.1403.peg.544, g.1403.peg.241, g.1403.peg.26, g.1403.peg.38, g.1403.peg.234, g.1403.peg.325, 416269.5.peg.1555, g.1403.peg.762, g.1403.peg.340, g.1403.peg.1927, g.1403.peg.728, 416269.5.peg.564, g.1403.peg.691